# Thiamine metabolism - Paraburkholderia sp. PGU19
KEGG pathway papg00730
Organism: Paraburkholderia sp. PGU19 (Prokaryotes > Bacteria > Betaproteobacteria > Burkholderiales)
Genes are placed on KEGG's reference pathway by orthology. The organism may not use every step.
Only part of this genome's gene assignments is listed here.
Class: Metabolism > Metabolism of cofactors and vitamins

Reactions:
- Thiamin monophosphate => Thiamin diphosphate. ATP + Thiamin monophosphate <=> ADP + Thiamin diphosphate (R00617, EC 2.7.4.16). Catalysed by thiamine-monophosphate kinase: thiL (PPGU19_029770).
